A KEGG organism pathway
Organism: Sinorhizobium meliloti Rm41 (Prokaryotes > Bacteria > Alphaproteobacteria > Sinorhizobium)
Genes are placed on KEGG's reference pathway by orthology. The organism may not use every step.

[Reaction sequence 1 (genes listed for only part of it)]
1) CO2 + D-Ribulose 1,5-bisphosphate => 3-Phospho-D-glycerate. D-Ribulose 1,5-bisphosphate + CO2 + H2O <=> 2 3-Phospho-D-glycerate (R00024, EC 4.1.1.39). Catalysed by ribulose-bisphosphate carboxylase large chain: cbbL (BN406_06465); ribulose-bisphosphate carboxylase small chain: cbbS (BN406_06466).
2) 3-Phospho-D-glycerate <=> 3-Phospho-D-glyceroyl phosphate. ATP + 3-Phospho-D-glycerate <=> ADP + 3-Phospho-D-glyceroyl phosphate (R01512, EC 2.7.2.3). Catalysed by phosphoglycerate kinase: pgk (BN406_02623).
3) 3-Phospho-D-glyceroyl phosphate <=> D-Glyceraldehyde 3-phosphate. D-Glyceraldehyde 3-phosphate + Orthophosphate + NAD+ <=> 3-Phospho-D-glyceroyl phosphate + NADH + H+ (R01061, EC 1.2.1.12). Catalysed by glyceraldehyde 3-phosphate dehydrogenase (phosphorylating): gap (BN406_02621).
4) D-Glyceraldehyde 3-phosphate <=> Glycerone phosphate (R01015, EC 5.3.1.1). Catalysed by triosephosphate isomerase (TIM): tpiA1 (BN406_01170), tpiA (BN406_06677).
5) D-Glyceraldehyde 3-phosphate + Glycerone phosphate <=> D-Fructose 1,6-bisphosphate. D-Fructose 1,6-bisphosphate <=> Glycerone phosphate + D-Glyceraldehyde 3-phosphate (R01068, EC 4.1.2.13). Catalysed by fructose-bisphosphate aldolase, class I: fbaB (BN406_02625), fda (BN406_06665); fructose-bisphosphate aldolase, class II: fba (BN406_05800), cbbA (BN406_06464).
6) D-Fructose 1,6-bisphosphate => D-Fructose 6-phosphate. D-Fructose 1,6-bisphosphate + H2O <=> D-Fructose 6-phosphate + Orthophosphate (R00762, EC 3.1.3.11). Catalysed by fructose-1,6-bisphosphatase I: cbbF (BN406_06461).
7) D-Fructose 6-phosphate + D-Glyceraldehyde 3-phosphate <=> D-Erythrose 4-phosphate + D-Xylulose 5-phosphate (R01067, EC 2.2.1.1). Catalysed by transketolase: tkt2 (BN406_02419), cbbT (BN406_02620), BN406_04021, BN406_04022, cbbT (BN406_06463), BN406_06671, BN406_06672, cbbT (BN406_06679).
8) D-Erythrose 4-phosphate + Glycerone phosphate => Sedoheptulose 1,7-bisphosphate. Sedoheptulose 1,7-bisphosphate <=> Glycerone phosphate + D-Erythrose 4-phosphate (R01829, EC 4.1.2.13). Catalysed by fructose-bisphosphate aldolase, class I: fbaB, fda; fructose-bisphosphate aldolase, class II: fba, cbbA.
9) From the product of step 7: D-Erythrose 4-phosphate + D-Fructose 6-phosphate <=> Sedoheptulose 7-phosphate + D-Glyceraldehyde 3-phosphate. Sedoheptulose 7-phosphate + D-Glyceraldehyde 3-phosphate <=> D-Erythrose 4-phosphate + D-Fructose 6-phosphate (R08575, EC 2.2.1.2). Catalysed by transaldolase: tal (BN406_02896), tal (BN406_06680).
10) From the product of step 8: Sedoheptulose 1,7-bisphosphate => Sedoheptulose 7-phosphate. Reaction R01845. No gene is listed for this step.
11) Sedoheptulose 7-phosphate + D-Glyceraldehyde 3-phosphate <=> D-Ribose 5-phosphate + D-Xylulose 5-phosphate (R01641, EC 2.2.1.1). Catalysed by transketolase: tkt2, cbbT, BN406_04021, BN406_04022, BN406_06671, BN406_06672.
12) D-Ribose 5-phosphate <=> D-Ribulose 5-phosphate (R01056, EC 5.3.1.6). Catalysed by ribose 5-phosphate isomerase A: rpiA (BN406_01590); ribose 5-phosphate isomerase B: BN406_06301.
13) From the product of step 11: D-Xylulose 5-phosphate <=> D-Ribulose 5-phosphate. D-Ribulose 5-phosphate <=> D-Xylulose 5-phosphate (R01529, EC 5.1.3.1). Catalysed by ribulose-phosphate 3-epimerase: cbbE (BN406_01497), cbbE (BN406_06468).
14) D-Ribulose 5-phosphate => D-Ribulose 1,5-bisphosphate. ATP + D-Ribulose 5-phosphate <=> ADP + D-Ribulose 1,5-bisphosphate (R01523, EC 2.7.1.19). Catalysed by phosphoribulokinase: cbbP (BN406_06462).

[Reaction sequence 2]
1) beta-D-Glucose 6-phosphate => D-Glucono-1,5-lactone 6-phosphate. beta-D-Glucose 6-phosphate + NADP+ <=> D-Glucono-1,5-lactone 6-phosphate + NADPH + H+ (R02736, EC 1.1.1.363, 1.1.1.49). Catalysed by glucose-6-phosphate 1-dehydrogenase: zwf (BN406_00319). Alternatively: beta-D-Glucose 6-phosphate + NAD+ <=> D-Glucono-1,5-lactone 6-phosphate + NADH + H+ (R10907, EC 1.1.1.363). Catalysed by glucose-6-phosphate 1-dehydrogenase: zwf.
2) D-Glucono-1,5-lactone 6-phosphate => 6-Phospho-D-gluconate. D-Glucono-1,5-lactone 6-phosphate + H2O <=> 6-Phospho-D-gluconate (R02035, EC 3.1.1.31). Catalysed by 6-phosphogluconolactonase: pgl (BN406_00318).
3) 6-Phospho-D-gluconate => D-Ribulose 5-phosphate. 6-Phospho-D-gluconate + NADP+ <=> D-Ribulose 5-phosphate + CO2 + NADPH + H+ (R01528, EC 1.1.1.44). Catalysed by 6-phosphogluconate dehydrogenase: yqjI (BN406_01660). Alternatively: 6-Phospho-D-gluconate + NAD+ <=> D-Ribulose 5-phosphate + CO2 + NADH + H+ (R10221, EC 1.1.1.343). Catalysed by 6-phosphogluconate dehydrogenase: yqjI.
4) D-Ribulose 5-phosphate <=> D-Xylulose 5-phosphate. Reaction R01529 (cbbE), as in step 13 of reaction sequence 1.
5) From the product of step 3: D-Ribulose 5-phosphate <=> D-Ribose 5-phosphate. Reaction R01056 (rpiA, BN406_06301), as in step 12 of reaction sequence 1.
6) D-Ribose 5-phosphate + D-Xylulose 5-phosphate <=> Sedoheptulose 7-phosphate + D-Glyceraldehyde 3-phosphate. Reaction R01641 (tkt2, cbbT, BN406_04021, BN406_04022, BN406_06671, BN406_06672), as in step 11 of reaction sequence 1.
7) Sedoheptulose 7-phosphate + D-Glyceraldehyde 3-phosphate <=> D-Erythrose 4-phosphate + D-Fructose 6-phosphate. Reaction R08575 (tal), as in step 9 of reaction sequence 1.
8) D-Erythrose 4-phosphate + D-Xylulose 5-phosphate <=> D-Fructose 6-phosphate + D-Glyceraldehyde 3-phosphate. Reaction R01067 (tkt2, cbbT, BN406_04021, BN406_04022, BN406_06671, BN406_06672), as in step 7 of reaction sequence 1.
9) D-Fructose 6-phosphate <=> alpha-D-Glucose 6-phosphate. alpha-D-Glucose 6-phosphate <=> D-Fructose 6-phosphate (R13199, EC 5.3.1.9). Catalysed by glucose-6-phosphate isomerase: pgi (BN406_00131); glucose-6-phosphate isomerase, archaeal: pgiA1 (BN406_02402), pgiA2 (BN406_05522).
10) alpha-D-Glucose 6-phosphate <=> beta-D-Glucose 6-phosphate (R02739, EC 5.3.1.9). Catalysed by glucose-6-phosphate isomerase: pgi; glucose-6-phosphate isomerase, archaeal: pgiA1, pgiA2.

[Reaction sequence 3]
1) Acetyl-CoA + Oxaloacetate <=> Citrate. Citrate + CoA <=> Acetyl-CoA + H2O + Oxaloacetate (R00351, EC 2.3.3.1). Catalysed by citrate synthase: gltA (BN406_01240).
2) Citrate => Isocitrate. Citrate <=> cis-Aconitate + H2O (R01325, EC 4.2.1.3). Catalysed by aconitate hydratase: acnA (BN406_03030). Then: Isocitrate <=> cis-Aconitate + H2O (R01900, EC 4.2.1.3). Catalysed by aconitate hydratase: acnA. Alternatively: Citrate <=> Isocitrate (R01324, EC 4.2.1.3). Catalysed by aconitate hydratase: acnA.
3) Isocitrate => 2-Oxoglutarate. Isocitrate + NADP+ <=> Oxalosuccinate + NADPH + H+ (R01899, EC 1.1.1.42). Catalysed by isocitrate dehydrogenase: icd (BN406_01525). Then: Oxalosuccinate <=> 2-Oxoglutarate + CO2 (R00268, EC 1.1.1.42). Catalysed by isocitrate dehydrogenase: icd. Alternatively: Isocitrate + NADP+ <=> 2-Oxoglutarate + CO2 + NADPH + H+ (R00267, EC 1.1.1.42). Catalysed by isocitrate dehydrogenase: icd.
4) 2-Oxoglutarate + Enzyme N6-(lipoyl)lysine => [Dihydrolipoyllysine-residue succinyltransferase] S-succinyldihydrolipoyllysine. 2-Oxoglutarate + Thiamin diphosphate <=> 3-Carboxy-1-hydroxypropyl-ThPP + CO2 (R00621, EC 1.2.4.2). Catalysed by 2-oxoglutarate dehydrogenase E1 component: sucA (BN406_02909). Then: 3-Carboxy-1-hydroxypropyl-ThPP + Enzyme N6-(lipoyl)lysine <=> [Dihydrolipoyllysine-residue succinyltransferase] S-succinyldihydrolipoyllysine + Thiamin diphosphate (R03316, EC 1.2.4.2). Catalysed by 2-oxoglutarate dehydrogenase E1 component: sucA. Alternatively: 2-Oxoglutarate + Enzyme N6-(lipoyl)lysine <=> [Dihydrolipoyllysine-residue succinyltransferase] S-succinyldihydrolipoyllysine + CO2 (R01700, EC 1.2.4.2). Catalysed by 2-oxoglutarate dehydrogenase E1 component: sucA.
5) [Dihydrolipoyllysine-residue succinyltransferase] S-succinyldihydrolipoyllysine => Succinyl-CoA + Enzyme N6-(dihydrolipoyl)lysine. Succinyl-CoA + Enzyme N6-(dihydrolipoyl)lysine <=> CoA + [Dihydrolipoyllysine-residue succinyltransferase] S-succinyldihydrolipoyllysine (R02570, EC 2.3.1.61). Catalysed by 2-oxoglutarate dehydrogenase E2 component (dihydrolipoamide succinyltransferase): sucB (BN406_02908), BN406_05114.
6) Enzyme N6-(dihydrolipoyl)lysine => Enzyme N6-(lipoyl)lysine. Enzyme N6-(dihydrolipoyl)lysine + NAD+ <=> Enzyme N6-(lipoyl)lysine + NADH + H+ (R07618, EC 1.8.1.4). Catalysed by dihydrolipoyl dehydrogenase: lpdA (BN406_01183), lpdV (BN406_02792), LPD2 (BN406_02904), lpdA (BN406_06654).
7) Succinyl-CoA <=> Succinate. ATP + Succinate + CoA <=> ADP + Orthophosphate + Succinyl-CoA (R00405, EC 6.2.1.5). Catalysed by succinyl-CoA synthetase alpha subunit: sucD (BN406_02910); succinyl-CoA synthetase beta subunit: sucC (BN406_02911).
8) Succinate <=> Fumarate. Quinone + Succinate <=> Hydroquinone + Fumarate (R02164, EC 1.3.5.1). Catalysed by succinate dehydrogenase flavoprotein subunit: sdhA (BN406_02926); succinate dehydrogenase iron-sulfur subunit: sdhB (BN406_02925); succinate dehydrogenase cytochrome b subunit: sdhC (BN406_02928); succinate dehydrogenase membrane anchor subunit: sdhD (BN406_02927).
9) Fumarate <=> (S)-Malate. (S)-Malate <=> Fumarate + H2O (R01082, EC 4.2.1.2). Catalysed by fumarate hydratase, class II: fumC (BN406_01593).
10) (S)-Malate <=> Oxaloacetate. (S)-Malate + NAD+ <=> Oxaloacetate + NADH + H+ (R00342, EC 1.1.1.37). Catalysed by malate dehydrogenase: mdh (BN406_02912).

[Reaction sequence 4]
1) Glycerone phosphate <=> D-Glyceraldehyde 3-phosphate. Reaction R01015 (tpiA1, tpiA), as in step 4 of reaction sequence 1.
2) D-Glyceraldehyde 3-phosphate <=> 3-Phospho-D-glyceroyl phosphate. Reaction R01061 (gap), as in step 3 of reaction sequence 1.
3) 3-Phospho-D-glyceroyl phosphate <=> 3-Phospho-D-glycerate. Reaction R01512 (pgk), as in step 2 of reaction sequence 1.
4) 3-Phospho-D-glycerate <=> 2-Phospho-D-glycerate. 2-Phospho-D-glycerate <=> 3-Phospho-D-glycerate (R01518, EC 5.4.2.11). Catalysed by 2,3-bisphosphoglycerate-dependent phosphoglycerate mutase: gpmA (BN406_03295).
5) 2-Phospho-D-glycerate <=> Phosphoenolpyruvate. 2-Phospho-D-glycerate <=> Phosphoenolpyruvate + H2O (R00658, EC 4.2.1.11). Catalysed by enolase 1/2/3: eno (BN406_01175).
6) Phosphoenolpyruvate => Pyruvate. ATP + Pyruvate <=> ADP + Phosphoenolpyruvate (R00200, EC 2.7.1.40). Catalysed by pyruvate kinase: pykA (BN406_02647).

[Reaction sequence 5]
1) Acetyl-CoA + Oxaloacetate <=> Citrate. Reaction R00351 (gltA), as in step 1 of reaction sequence 3.
2) Citrate => cis-Aconitate. Reaction R01325 (acnA), as in step 2 of reaction sequence 3.
3) cis-Aconitate => Isocitrate. Reaction R01900 (acnA), as in step 2 of reaction sequence 3.
4) Isocitrate => Glyoxylate. Isocitrate <=> Succinate + Glyoxylate (R00479, EC 4.1.3.1). Catalysed by isocitrate/methylisocitrate lyase: aceA (BN406_00337).
5) Acetyl-CoA + Glyoxylate <=> (S)-Malate. (S)-Malate + CoA <=> Acetyl-CoA + H2O + Glyoxylate (R00472, EC 2.3.3.9). Catalysed by malate synthase: glcB (BN406_03196).
6) (S)-Malate <=> Oxaloacetate. Reaction R00342 (mdh), as in step 10 of reaction sequence 3.

[Reaction sequence 6]
1) beta-D-Glucose 6-phosphate => D-Glucono-1,5-lactone 6-phosphate. Reaction R02736 (zwf), as in step 1 of reaction sequence 2.
2) D-Glucono-1,5-lactone 6-phosphate => 6-Phospho-D-gluconate. Reaction R02035 (pgl), as in step 2 of reaction sequence 2.
3) 6-Phospho-D-gluconate => 2-Dehydro-3-deoxy-6-phospho-D-gluconate. 6-Phospho-D-gluconate <=> 2-Dehydro-3-deoxy-6-phospho-D-gluconate + H2O (R02036, EC 4.2.1.12). Catalysed by phosphogluconate dehydratase: edd (BN406_00317).
4) 2-Dehydro-3-deoxy-6-phospho-D-gluconate <=> D-Glyceraldehyde 3-phosphate + Pyruvate (R05605, EC 4.1.2.14). Catalysed by 2-dehydro-3-deoxyphosphogluconate aldolase / (4S)-4-hydroxy-2-oxoglutarate aldolase: eda1 (BN406_02403), eda (BN406_02740).

[Reaction sequence 7]
1) Glycine + Lipoylprotein <=> [Protein]-S8-aminomethyldihydrolipoyllysine + CO2 (R03425, EC 1.4.4.2). Catalysed by glycine cleavage system P protein (glycine dehydrogenase): gcvP (BN406_01279).
2) [Protein]-S8-aminomethyldihydrolipoyllysine + Tetrahydrofolate <=> Dihydrolipoylprotein + 5,10-Methylenetetrahydrofolate + Ammonia (R04125, EC 2.1.2.10). Catalysed by glycine cleavage system T protein (aminomethyltransferase): gcvT (BN406_01281), BN406_03233, BN406_03238.
3) Dihydrolipoylprotein => Lipoylprotein. Dihydrolipoylprotein + NAD+ <=> Lipoylprotein + NADH + H+ (R03815, EC 1.8.1.4). Catalysed by dihydrolipoyl dehydrogenase: lpdA, lpdV, LPD2.
4) From the substrate of step 2: Glycine + Tetrahydrofolate => Ammonia + 5,10-Methylenetetrahydrofolate. Glycine + Tetrahydrofolate + NAD+ <=> 5,10-Methylenetetrahydrofolate + Ammonia + CO2 + NADH + H+ (R01221, EC 1.4.1.27). Catalysed by glycine cleavage system P protein (glycine dehydrogenase): gcvP; dihydrolipoyl dehydrogenase: lpdA, lpdV, LPD2; glycine cleavage system T protein (aminomethyltransferase): gcvT, BN406_03233, BN406_03238; glycine cleavage system H protein: gcvH (BN406_01280).

[Reaction sequence 8]
1) 3-Phospho-D-glycerate => 3-Phosphonooxypyruvate. 3-Phospho-D-glycerate + NAD+ <=> 3-Phosphonooxypyruvate + NADH + H+ (R01513, EC 1.1.1.95). Catalysed by D-3-phosphoglycerate dehydrogenase / 2-oxoglutarate reductase: BN406_02058, BN406_02405, serA (BN406_02587), BN406_04465, BN406_06742.
2) 3-Phosphonooxypyruvate => O-Phospho-L-serine. O-Phospho-L-serine + 2-Oxoglutarate <=> 3-Phosphonooxypyruvate + L-Glutamate (R04173, EC 2.6.1.52). Catalysed by phosphoserine aminotransferase: serC (BN406_02588).
3) O-Phospho-L-serine => L-Serine. O-Phospho-L-serine + H2O <=> L-Serine + Orthophosphate (R00582, EC 3.1.3.3). Catalysed by phosphoserine phosphatase: serB (BN406_01941).

[Reaction sequence 9]
1) Propanoyl-CoA => (S)-Methylmalonyl-CoA. ATP + Propanoyl-CoA + HCO3- <=> ADP + Orthophosphate + (S)-Methylmalonyl-CoA (R01859, EC 6.4.1.3). Catalysed by propionyl-CoA carboxylase alpha subunit: Pcca (BN406_05250); propionyl-CoA carboxylase beta subunit: PCCB (BN406_05251); acetyl-CoA/propionyl-CoA/long-chain acyl-CoA carboxylase, biotin carboxylase, biotin carboxyl carrier protein: bccA (BN406_06793).
2) (S)-Methylmalonyl-CoA => (R)-Methylmalonyl-CoA. (R)-Methylmalonyl-CoA <=> (S)-Methylmalonyl-CoA (R02765, EC 5.1.99.1). Catalysed by methylmalonyl-CoA/ethylmalonyl-CoA epimerase: BN406_01017.
3) (R)-Methylmalonyl-CoA <=> Succinyl-CoA (R00833, EC 5.4.99.2). Catalysed by methylmalonyl-CoA mutase: bhbA (BN406_05249).

[Reaction sequence 10]
1) L-Serine => O-Acetyl-L-serine. L-Serine + Acetyl-CoA <=> O-Acetyl-L-serine + CoA (R00586, EC 2.3.1.30). Catalysed by serine O-acetyltransferase: cysE (BN406_01215).
2) O-Acetyl-L-serine + Hydrogen sulfide => L-Cysteine. O-Acetyl-L-serine + Hydrogen sulfide <=> L-Cysteine + Acetate (R00897, EC 2.5.1.47). Catalysed by cysteine synthase: cysB (BN406_01356), cysK1 (BN406_03471).

[Reaction sequence 11]
1) Acetyl-CoA <=> Acetyl phosphate. Acetyl-CoA + Orthophosphate <=> CoA + Acetyl phosphate (R00230, EC 2.3.1.8). Catalysed by phosphate acetyltransferase: pta1 (BN406_04093), pta3 (BN406_04904), pta (BN406_05692), BN406_06802.
2) Acetyl phosphate <=> Acetate. ATP + Acetate <=> ADP + Acetyl phosphate (R00315, EC 2.7.2.1). Catalysed by acetate kinase: ackA (BN406_04094), ackA (BN406_05808).

[Reaction sequence 12]
1) (S)-Malate <=> Pyruvate + CO2. (S)-Malate + NADP+ <=> Pyruvate + CO2 + NADPH + H+ (R00216, EC 1.1.1.40). Catalysed by malate dehydrogenase (oxaloacetate-decarboxylating)(NADP+): tme (BN406_00027), dme (BN406_01570).
2) Pyruvate => Phosphoenolpyruvate. ATP + Pyruvate + Orthophosphate <=> AMP + Phosphoenolpyruvate + Diphosphate (R00206, EC 2.7.9.1). Catalysed by pyruvate, orthophosphate dikinase: ppdK (BN406_00588).

[Reaction sequence 13 (genes listed for only part of it)]
1) D-Ribulose 1,5-bisphosphate => 2-Phosphoglycolate + 3-Phospho-D-glycerate. D-Ribulose 1,5-bisphosphate + Oxygen <=> 3-Phospho-D-glycerate + 2-Phosphoglycolate (R03140, EC 4.1.1.39). Catalysed by ribulose-bisphosphate carboxylase large chain: cbbL; ribulose-bisphosphate carboxylase small chain: cbbS.
2) 2-Phosphoglycolate => Glycolate. Reaction R01334. No gene is listed for this step.
3) Glycolate + Oxygen => Glyoxylate + Hydrogen peroxide. Reaction R00475. No gene is listed for this step.
4) Hydrogen peroxide => Oxygen. 2 Hydrogen peroxide <=> Oxygen + 2 H2O (R00009, EC 1.11.1.6). Catalysed by catalase: katA (BN406_00421), katE (BN406_05126).
5) From the product of step 3: Glyoxylate + L-Glutamate => 2-Oxoglutarate + Glycine. Glycine + 2-Oxoglutarate <=> Glyoxylate + L-Glutamate (R00372, EC 2.6.1.44). Catalysed by alanine-glyoxylate transaminase / serine-glyoxylate transaminase / serine-pyruvate transaminase: BN406_03708, Agxt (BN406_04551), sgaA (BN406_06798).
* Alternative to step 5: Glyoxylate => Glycine. L-Alanine + Glyoxylate <=> Pyruvate + Glycine (R00369, EC 2.6.1.44). Catalysed by alanine-glyoxylate transaminase / serine-glyoxylate transaminase / serine-pyruvate transaminase: BN406_03708, Agxt, sgaA.
6) Glycine => L-Serine. 5,10-Methylenetetrahydrofolate + Glycine + H2O <=> Tetrahydrofolate + L-Serine (R00945, EC 2.1.2.1). Catalysed by glycine hydroxymethyltransferase: glyA1 (BN406_00943).
7) L-Serine + Glyoxylate <=> Hydroxypyruvate + Glycine (R00588, EC 2.6.1.45). Catalysed by alanine-glyoxylate transaminase / serine-glyoxylate transaminase / serine-pyruvate transaminase: BN406_03708, Agxt, sgaA.
8) Hydroxypyruvate => D-Glycerate. Reaction R01388 or R01392. No gene is listed for this step.
9) D-Glycerate => 3-Phospho-D-glycerate. Reaction R01514. No gene is listed for this step.
10) From the product of step 7: Glycine => Ammonia. Reaction R01221 (gcvP, lpdA, lpdV, LPD2, gcvT, BN406_03233, BN406_03238, gcvH), as in step 4 of reaction sequence 7.

[Further reactions]
* Acetyl-CoA => Malonyl-CoA. ATP + Acetyl-CoA + HCO3- <=> ADP + Orthophosphate + Malonyl-CoA (R00742, EC 6.4.1.2). Catalysed by acetyl-CoA carboxylase, biotin carboxylase subunit: accC (BN406_01052); acetyl-CoA carboxylase carboxyl transferase subunit alpha: accA (BN406_02540); acetyl-CoA carboxylase carboxyl transferase subunit beta: accD (BN406_03165); acetyl-CoA carboxylase biotin carboxyl carrier protein: accB (BN406_01053); acetyl-CoA/propionyl-CoA/long-chain acyl-CoA carboxylase, biotin carboxylase, biotin carboxyl carrier protein: bccA.
* 3-Hydroxypropionyl-CoA => Propenoyl-CoA. 3-Hydroxypropionyl-CoA <=> Propenoyl-CoA + H2O (R03045, EC 4.2.1.17). Catalysed by 3-hydroxyacyl-CoA dehydrogenase / enoyl-CoA hydratase / 3-hydroxybutyryl-CoA epimerase: fadB (BN406_00165).
* Crotonoyl-CoA <=> (S)-3-Hydroxybutanoyl-CoA. (S)-3-Hydroxybutanoyl-CoA <=> Crotonoyl-CoA + H2O (R03026, EC 4.2.1.150, 4.2.1.17). Catalysed by short-chain-enoyl-CoA hydratase: BN406_02105, BN406_03099, BN406_04504; 3-hydroxyacyl-CoA dehydrogenase / enoyl-CoA hydratase / 3-hydroxybutyryl-CoA epimerase: fadB.
* (S)-3-Hydroxybutanoyl-CoA <=> Acetoacetyl-CoA. (S)-3-Hydroxybutanoyl-CoA + NAD+ <=> Acetoacetyl-CoA + NADH + H+ (R01975, EC 1.1.1.35). Catalysed by 3-hydroxyacyl-CoA dehydrogenase / enoyl-CoA hydratase / 3-hydroxybutyryl-CoA epimerase: fadB; 3-hydroxyacyl-CoA dehydrogenase: BN406_05156.
* Acetoacetyl-CoA <=> Acetyl-CoA. 2 Acetyl-CoA <=> CoA + Acetoacetyl-CoA (R00238, EC 2.3.1.9). Catalysed by acetyl-CoA C-acetyltransferase: fadA (BN406_00166), vraB (BN406_00541), BN406_01442, phbA (BN406_03063), thlA (BN406_04528).
* Acetoacetyl-CoA <=> (R)-3-Hydroxybutanoyl-CoA. (R)-3-Hydroxybutanoyl-CoA + NADP+ <=> Acetoacetyl-CoA + NADPH + H+ (R01977, EC 1.1.1.36). Catalysed by acetoacetyl-CoA reductase: phbB (BN406_03062).
* (2S)-Ethylmalonyl-CoA <=> (2R)-Ethylmalonyl-CoA (R09979, EC 5.1.99.1). Catalysed by methylmalonyl-CoA/ethylmalonyl-CoA epimerase: BN406_01017.
* Pyruvate => Oxaloacetate. ATP + Pyruvate + HCO3- <=> ADP + Orthophosphate + Oxaloacetate (R00344, EC 6.4.1.1). Catalysed by pyruvate carboxylase: pyc (BN406_03077).
* alpha-D-Glucose => alpha-D-Glucose 6-phosphate. ATP + alpha-D-Glucose <=> ADP + alpha-D-Glucose 6-phosphate (R01786, EC 2.7.1.2). Catalysed by glucokinase: glk (BN406_03292).
* D-Glycerate => 2-Phospho-D-glycerate. D-Glycerate + ATP <=> 2-Phospho-D-glycerate + ADP (R08572, EC 2.7.1.165). Catalysed by glycerate 2-kinase: ttuD (BN406_03090), ttuD (BN406_04503), ttuD (BN406_05314).
* Acetate => Acetyl-CoA. ATP + Acetate + CoA <=> AMP + Diphosphate + Acetyl-CoA (R00235, EC 6.2.1.1). Catalysed by acetyl-CoA synthetase: acsA3 (BN406_02489), acsA2 (BN406_03122).
* Formate + Tetrahydrofolate => 10-Formyltetrahydrofolate. Tetrahydrofolate + Formate + ATP <=> ADP + Orthophosphate + 10-Formyltetrahydrofolate (R00943, EC 6.3.4.3). Catalysed by formate--tetrahydrofolate ligase: fhs (BN406_02238).
* 10-Formyltetrahydrofolate => 5,10-Methenyltetrahydrofolate. 5,10-Methenyltetrahydrofolate + H2O <=> 10-Formyltetrahydrofolate + H+ (R01655, EC 3.5.4.9). Catalysed by methylenetetrahydrofolate dehydrogenase (NADP+) / methenyltetrahydrofolate cyclohydrolase: folD2 (BN406_00309), folD1 (BN406_03215).
* 5,10-Methenyltetrahydrofolate => 5,10-Methylenetetrahydrofolate. 5,10-Methylenetetrahydrofolate + NADP+ <=> 5,10-Methenyltetrahydrofolate + NADPH (R01220, EC 1.5.1.5). Catalysed by methylenetetrahydrofolate dehydrogenase (NADP+) / methenyltetrahydrofolate cyclohydrolase: folD2, folD1.
* 5,10-Methylenetetrahydrofolate => 5-Methyltetrahydrofolate. 5-Methyltetrahydrofolate + NAD+ <=> 5,10-Methylenetetrahydrofolate + NADH + H+ (R07168, EC 1.5.1.54). Catalysed by methylenetetrahydrofolate reductase (NADH): BN406_01715, metF (BN406_02023).
* 3-Oxopropanoate => Acetyl-CoA. 3-Oxopropanoate + CoA + NAD+ <=> Acetyl-CoA + CO2 + NADH + H+ (R00705, EC 1.2.1.18, 1.2.1.27). Catalysed by malonate-semialdehyde dehydrogenase (acetylating) / methylmalonate-semialdehyde dehydrogenase: mmsA (BN406_00351).
* 3-Oxopropanoate => Acetyl-CoA. 3-Oxopropanoate + CoA + NADP+ <=> Acetyl-CoA + CO2 + NADPH + H+ (R00706, EC 1.2.1.18). Catalysed by malonate-semialdehyde dehydrogenase (acetylating) / methylmalonate-semialdehyde dehydrogenase: mmsA.
* Trimethylamine => 2-(Methylthio)ethanesulfonate. Trimethylamine + Coenzyme M <=> 2-(Methylthio)ethanesulfonate + Dimethylamine (R09124, EC 2.1.1.250). Catalysed by trimethylamine---corrinoid protein Co-methyltransferase: BN406_00474, mttB (BN406_01707), BN406_02097, BN406_04542, BN406_05814.
* 2-Dehydro-3-deoxy-D-gluconate => 2-Dehydro-3-deoxy-6-phospho-D-gluconate. ATP + 2-Dehydro-3-deoxy-D-gluconate <=> ADP + 2-Dehydro-3-deoxy-6-phospho-D-gluconate (R01541, EC 2.7.1.45). Catalysed by 2-dehydro-3-deoxygluconokinase: kdgK (BN406_02256).
* Oxaloacetate => Phosphoenolpyruvate. ATP + Oxaloacetate <=> ADP + Phosphoenolpyruvate + CO2 (R00341, EC 4.1.1.49). Catalysed by phosphoenolpyruvate carboxykinase (ATP): pckA (BN406_03179).
* D-Ribose 5-phosphate <=> 5-Phospho-alpha-D-ribose 1-diphosphate. ATP + D-Ribose 5-phosphate <=> AMP + 5-Phospho-alpha-D-ribose 1-diphosphate (R01049, EC 2.7.6.1). Catalysed by ribose-phosphate pyrophosphokinase: prs (BN406_02198).
* (Z)-But-2-ene-1,2,3-tricarboxylate <=> (2S,3R)-3-Hydroxybutane-1,2,3-tricarboxylate. (2S,3R)-3-Hydroxybutane-1,2,3-tricarboxylate <=> (Z)-But-2-ene-1,2,3-tricarboxylate + H2O (R04425, EC 4.2.1.99). Catalysed by aconitate hydratase A / 2-methylisocitrate dehydratase: acnA.
* Pyruvate => Acetyl-CoA. Pyruvate + CoA + NAD+ <=> Acetyl-CoA + CO2 + NADH + H+ (R00209, EC 1.2.1.104). Catalysed by pyruvate dehydrogenase E1 component subunit alpha: pdhA (BN406_01178); pyruvate dehydrogenase E1 component subunit beta: pdhB (BN406_01179); dihydrolipoyl dehydrogenase: lpdA, lpdV, LPD2; pyruvate dehydrogenase E2 component (dihydrolipoyllysine-residue acetyltransferase): pdhC (BN406_01180), pdhC (BN406_06653), acoC1 (BN406_06766), acoC3 (BN406_06774).
* (S)-3-Hydroxybutanoyl-CoA <=> Acetoacetyl-CoA. (S)-3-Hydroxybutanoyl-CoA + NADP+ <=> Acetoacetyl-CoA + NADPH + H+ (R01976, EC 1.1.1.157). Catalysed by 3-hydroxybutyryl-CoA dehydrogenase: hbdA (BN406_02503).
* 2-Oxoglutarate => Succinyl-CoA. 2-Oxoglutarate + CoA + NAD+ <=> Succinyl-CoA + CO2 + NADH + H+ (R08549, EC 1.2.1.105). Catalysed by 2-oxoglutarate dehydrogenase E1 component: sucA; dihydrolipoyl dehydrogenase: lpdA, lpdV, LPD2; 2-oxoglutarate dehydrogenase E2 component (dihydrolipoamide succinyltransferase): sucB, BN406_05114.
* alpha-D-Glucose 6-phosphate <=> beta-D-Fructose 6-phosphate (R02740, EC 5.3.1.9). Catalysed by glucose-6-phosphate isomerase: pgi; glucose-6-phosphate isomerase, archaeal: pgiA1, pgiA2.
* L-Serine => Ammonia + Pyruvate. L-Serine <=> Pyruvate + Ammonia (R00220, EC 4.3.1.17, 4.3.1.19). Catalysed by L-serine dehydratase: sda (BN406_01140); threonine dehydratase: ilvA (BN406_01366), BN406_04018, tdcB (BN406_04773), BN406_06242, BN406_06781.
* Ammonia => Carbamoyl phosphate. ATP + Ammonia + HCO3- <=> ADP + Carbamoyl phosphate + H2O (R00150, EC 2.7.2.2). Catalysed by carbamate kinase: arcC (BN406_04165).
* Formate => CO2. Formate + NAD+ <=> H+ + CO2 + NADH (R00519, EC 1.17.1.9). Catalysed by formate dehydrogenase: BN406_03885, BN406_03986; formate dehydrogenase major subunit: fdsA (BN406_02864), fdoG1 (BN406_05086), fdoG3 (BN406_05087); formate dehydrogenase iron-sulfur subunit: fdsB (BN406_02866), fdoH (BN406_05085); formate dehydrogenase subunit delta: fdsD (BN406_02862); formate dehydrogenase subunit gamma: fdsG (BN406_02867), fdoI (BN406_05084).
* Dimethylamine => Methylamine. Dimethylamine + H2O + Electron-transferring flavoprotein <=> Methylamine + Formaldehyde + Reduced electron-transferring flavoprotein (R01588, EC 1.5.8.1). Catalysed by dimethylamine/trimethylamine dehydrogenase: tmd (BN406_04939).
* Trimethylamine => Dimethylamine. Trimethylamine + H2O + Electron-transferring flavoprotein <=> Dimethylamine + Formaldehyde + Reduced electron-transferring flavoprotein (R02511, EC 1.5.8.2). Catalysed by dimethylamine/trimethylamine dehydrogenase: tmd.
* D-Gluconic acid => 6-Phospho-D-gluconate. ATP + D-Gluconic acid <=> ADP + 6-Phospho-D-gluconate (R01737, EC 2.7.1.12). Catalysed by gluconokinase: idnK (BN406_03904), gntK (BN406_05953).
* Formaldehyde => Formate. S-Formylglutathione + H2O <=> Formate + Glutathione (R00527, EC 3.1.2.12). Catalysed by S-formylglutathione hydrolase: Esd (BN406_01122), fghA (BN406_06486).
* Formaldehyde => Formate. Glutathione + Formaldehyde <=> S-(Hydroxymethyl)glutathione (R06982, EC 4.4.1.22). Catalysed by S-(hydroxymethyl)glutathione synthase: gfa (BN406_06470).
* Formaldehyde => Formate. S-(Hydroxymethyl)glutathione + NAD+ <=> S-Formylglutathione + NADH + H+ (R06983, EC 1.1.1.284). Catalysed by S-(hydroxymethyl)glutathione dehydrogenase / alcohol dehydrogenase: adhI (BN406_01125), adhI (BN406_06487).
* D-Glucono-1,5-lactone => D-Gluconic acid. D-Glucono-1,5-lactone + H2O <=> D-Gluconic acid (R01519, EC 3.1.1.17). Catalysed by gluconolactonase: BN406_04976, BN406_06225.

The pathway described above: Carbon metabolism - Sinorhizobium meliloti Rm41
KEGG pathway smi01200
Class: Pathway map

[Modules complete in this genome]
* Serine biosynthesis, glycerate-3P => serine (M00020)
* Cysteine biosynthesis, serine => cysteine (M00021)
* Citrate cycle, first carbon oxidation, oxaloacetate => 2-oxoglutarate (M00010)
* Citrate cycle, second carbon oxidation, 2-oxoglutarate => oxaloacetate (M00011)
* Glyoxylate cycle (M00012)
* Glycolysis, core module involving three-carbon compounds (M00002)
* Pentose phosphate pathway (Pentose phosphate cycle) (M00004)
* PRPP biosynthesis, ribose-5P => PRPP (M00005)
* Pentose phosphate pathway, oxidative phase, glucose-6P => ribulose-5P (M00006)
* Pentose phosphate pathway, non-oxidative phase, fructose-6P => ribose-5P (M00007)
* Entner-Doudoroff pathway, glucose-6P => glyceraldehyde-3P + pyruvate (M00008)
* Citrate cycle (TCA cycle, Krebs cycle) (M00009)
* Propanoyl-CoA metabolism, propanoyl-CoA => succinyl-CoA (M00741)
* Glycine cleavage system (M00621)
* Phosphate acetyltransferase-acetate kinase pathway, acetyl-CoA => acetate (M00579)
* Pyruvate oxidation, pyruvate => acetyl-CoA (M00307)
* Reductive pentose phosphate cycle (Calvin cycle) (M00165)
* CAM (Crassulacean acid metabolism), light (M00169)
